Glycerophospholipid metabolism - Sphingomonas sp. NIBR02145
KEGG pathway spnb00564
Organism: Sphingomonas sp. NIBR02145 (Prokaryotes > Bacteria > Alphaproteobacteria > Sphingomonas)
The steps and any description are KEGG's general ones. This genome's genes are matched to them by orthology.
Only part of this genome's gene assignments is listed here.
Class: Metabolism > Lipid metabolism

Reactions
* Phosphatidylcholine => Choline phosphate + 1,2-Diacyl-sn-glycerol. Phosphatidylcholine + H2O <=> 1,2-Diacyl-sn-glycerol + Choline phosphate (R01312, EC 3.1.4.3). Catalysed by phospholipase C: O3305_08085.
* sn-Glycerol 3-phosphate <=> Glycerone phosphate. sn-Glycerol 3-phosphate + NAD+ <=> Glycerone phosphate + NADH + H+ (R00842, EC 1.1.1.94). Catalysed by glycerol-3-phosphate dehydrogenase (NAD(P)+): O3305_15155.
* 1-Acyl-sn-glycerol 3-phosphate => Phosphatidate. Phosphatidate + CoA <=> 1-Acyl-sn-glycerol 3-phosphate + Acyl-CoA (R02241, EC 2.3.1.51). Catalysed by 1-acyl-sn-glycerol-3-phosphate acyltransferase: O3305_15760.
* sn-Glycerol 3-phosphate <=> Glycerone phosphate. sn-Glycerol 3-phosphate + NADP+ <=> Glycerone phosphate + NADPH + H+ (R00844, EC 1.1.1.94). Catalysed by glycerol-3-phosphate dehydrogenase (NAD(P)+): O3305_15155.
* sn-Glycerol 3-phosphate <=> Glycerone phosphate. sn-Glycerol 3-phosphate + FAD <=> Glycerone phosphate + FADH2 (R00848, EC 1.1.5.3). Catalysed by glycerol-3-phosphate dehydrogenase: glpD (O3305_11195).
* sn-Glycerol 3-phosphate => 1-Acyl-sn-glycerol 3-phosphate. Acyl phosphate + sn-Glycerol 3-phosphate <=> 1-Acyl-sn-glycerol 3-phosphate + Orthophosphate (R12241, EC 2.3.1.275). Catalysed by acyl phosphate:glycerol-3-phosphate acyltransferase: plsY (O3305_18775).
* Phosphatidylethanolamine => Ethanolamine phosphate + 1,2-Diacyl-sn-glycerol. Phosphatidylethanolamine + H2O <=> 1,2-Diacyl-sn-glycerol + Ethanolamine phosphate (R02052, EC 3.1.4.3). Catalysed by phospholipase C: O3305_08085.
* CDP-diacylglycerol => Phosphatidylglycerophosphate. CDP-diacylglycerol + sn-Glycerol 3-phosphate <=> CMP + Phosphatidylglycerophosphate (R01801, EC 2.7.8.5). Catalysed by CDP-diacylglycerol---glycerol-3-phosphate 3-phosphatidyltransferase: pgsA (O3305_22580).
* Phosphatidylglycerol => 1,2-Diacyl-sn-glycerol + 1,2-Diacyl-sn-glycerol. Phosphatidylglycerol + H2O <=> 1,2-Diacyl-sn-glycerol + sn-Glycerol 3-phosphate (R02027, EC 3.1.4.3). Catalysed by phospholipase C: O3305_08085.
